Glycerophospholipid metabolism in Bacillus cereus HuA2 9 (part 2 of 2)
Subsystem of AGORA2 Bacillus cereus HuA2 9, a genome-scale metabolic model of Bacillus cereus HuA2 9, version 2.01. It holds 203 reactions and 81 genes.

103. isotetradecanoyl-phosphatidate cytidylyltransferase (DASYNI14), EC 2.7.7.41
   CTP + H+ + 1,2-diisotetradecanoyl-sn-glycerol 3-phosphate (12-methyl-tridecanoyl, iso-C14) => CDP-1,2-diisotetradecanoylglycerol (12-methyl-tridecanoyl, iso-C14) + Diphosphate  (cytosol)
   Genes: WP_002088171.1 or IG9_RS07105

104. isotetradecanoyl-CDPdiacylglycerolsn-glycerol-3-phosphate 3-phosphatidyltransferase (PGSAI14), EC 2.7.8.5
   CDP-1,2-diisotetradecanoylglycerol (12-methyl-tridecanoyl, iso-C14) + Glycerol 3-phosphate => CMP + H+ + Phosphatidylglycerophosphate (12-methyltridecanoyl, iso-C14)  (cytosol)
   Genes: WP_002014596.1 or IG9_RS06665

105. isotetradecanoyl-Phosphatidylglycerophosphate phosphohydrolase (PGPPI14), EC 3.1.3.27
   H2O + Phosphatidylglycerophosphate (12-methyltridecanoyl, iso-C14) => Phosphatidylglycerol (12-methyltridecanoyl, iso-C14) + phosphate  (cytosol)
   Genes: WP_002015902.1 or (IG9_RS18305 or IG9_RS13700 or IG9_RS11700)

106. isotetradecanoyl-CDPdiacylglycerol-serine O-phosphatidyltransferase (PSSAI14), EC 2.7.8.8
   CDP-1,2-diisotetradecanoylglycerol (12-methyl-tridecanoyl, iso-C14) + L-serine => CMP + H+ + Phosphatidylserine (12-methyl-tridecanoyl, iso-C14)  (cytosol)
   Genes: IG9_RS17640 or WP_002136532.1 or IG9_RS00470 or WP_002011698.1

107. isotetradecanoyl-phosphatidylserine decarboxylase (PSDI14), EC 4.1.1.65
   H+ + Phosphatidylserine (12-methyl-tridecanoyl, iso-C14) => CO2 + Phosphatidylethanolamine (12-methyl-tridecanoyl, iso-C14)  (cytosol)
   Genes: IG9_RS09675 or WP_002138397.1

108. isopentadecanoyl-glycerol-3-phosphate O-acyltransferase (G3PATI15), EC 2.3.1.15
   Glycerol 3-phosphate + H+ + fa3coa,Iso-C15:0 CoA Isopentadecanoyl-CoA => 1-isopentadecanoyl-sn-glycerol 3-phosphate (13-methyl-tetradecanoyl, iso-C15) + CoA  (cytosol)
   Genes: (WP_002014306.1 or WP_002136313.1) or (IG9_RS05575 and IG9_RS07260)

109. isopentadecanoyl-1-acylglycerol-3-phosphate O-acyltransferase (ACOAAGPATI15), EC 2.3.1.51
   1-isopentadecanoyl-sn-glycerol 3-phosphate (13-methyl-tetradecanoyl, iso-C15) + fa3coa,Iso-C15:0 CoA Isopentadecanoyl-CoA => CoA + H+ + 1,2-diisopentadecanoyl-sn-glycerol 3-phosphate (13-methyl-tetradecanoyl, iso-C15)  (cytosol)
   Genes: IG9_RS13990

110. isopentadecanoyl-phosphatidate cytidylyltransferase (DASYNI15), EC 2.7.7.41
   CTP + H+ + 1,2-diisopentadecanoyl-sn-glycerol 3-phosphate (13-methyl-tetradecanoyl, iso-C15) => CDP-1,2-diisopentadecanoylglycerol (13-methyl-tetradecanoyl, iso-C15) + Diphosphate  (cytosol)
   Genes: IG9_RS07105 or WP_002088171.1

111. isopentadecanoyl-CDPdiacylglycerolsn-glycerol-3-phosphate 3-phosphatidyltransferase (PGSAI15), EC 2.7.8.5
   CDP-1,2-diisopentadecanoylglycerol (13-methyl-tetradecanoyl, iso-C15) + Glycerol 3-phosphate => CMP + H+ + Phosphatidylglycerophosphate (13-methyltetradecanoyl, iso-C15)  (cytosol)
   Genes: WP_002014596.1 or IG9_RS06665

112. isopentadecanoyl-Phosphatidylglycerophosphate phosphohydrolase (PGPPI15), EC 3.1.3.27
   H2O + Phosphatidylglycerophosphate (13-methyltetradecanoyl, iso-C15) => Phosphatidylglycerol (13-methyltetradecanoyl, iso-C15) + phosphate  (cytosol)
   Genes: WP_002015902.1 or (IG9_RS11700 or IG9_RS13700 or IG9_RS18305)

113. isopentadecanoyl-CDPdiacylglycerol-serine O-phosphatidyltransferase (PSSAI15), EC 2.7.8.8
   CDP-1,2-diisopentadecanoylglycerol (13-methyl-tetradecanoyl, iso-C15) + L-serine => CMP + H+ + Phosphatidylserine (13-methyl-tetradecanoyl, iso-C15)  (cytosol)
   Genes: WP_002136532.1 or IG9_RS00470 or IG9_RS17640 or WP_002011698.1

114. isopentadecanoyl-phosphatidylserine decarboxylase (PSDI15), EC 4.1.1.65
   H+ + Phosphatidylserine (13-methyl-tetradecanoyl, iso-C15) => CO2 + Phosphatidylethanolamine (13-methyl-tetradecanoyl, iso-C15)  (cytosol)
   Genes: WP_002138397.1 or IG9_RS09675

115. isohexadecanoyl-glycerol-3-phosphate O-acyltransferase (G3PATI16), EC 2.3.1.15
   Glycerol 3-phosphate + H+ + fa6coa,Iso-C16:0 CoA Isohexadecanoyl-CoA => 1-isohexadecanoyl-sn-glycerol 3-phosphate (14-methyl-pentadecanoyl, iso-C16) + CoA  (cytosol)
   Genes: (WP_002014306.1 or WP_002136313.1) or (IG9_RS05575 and IG9_RS07260)

116. isohexadecanoyl-1-acylglycerol-3-phosphate O-acyltransferase (ACOAAGPATI16), EC 2.3.1.51
   1-isohexadecanoyl-sn-glycerol 3-phosphate (14-methyl-pentadecanoyl, iso-C16) + fa6coa,Iso-C16:0 CoA Isohexadecanoyl-CoA => CoA + H+ + 1,2-diisohexadecanoyl-sn-glycerol 3-phosphate (14-methyl-pentadecanoyl, iso-C16)  (cytosol)
   Genes: IG9_RS13990

117. isohexadecanoyl-phosphatidate cytidylyltransferase (DASYNI16), EC 2.7.7.41
   CTP + H+ + 1,2-diisohexadecanoyl-sn-glycerol 3-phosphate (14-methyl-pentadecanoyl, iso-C16) => CDP-1,2-diisohexadecanoylglycerol (14-methyl-pentadecanoyl, iso-C16) + Diphosphate  (cytosol)
   Genes: WP_002088171.1 or IG9_RS07105

118. isohexadecanoyl-CDPdiacylglycerolsn-glycerol-3-phosphate 3-phosphatidyltransferase (PGSAI16), EC 2.7.8.5
   CDP-1,2-diisohexadecanoylglycerol (14-methyl-pentadecanoyl, iso-C16) + Glycerol 3-phosphate => CMP + H+ + Phosphatidylglycerophosphate (14-methylpentadecanoyl, iso-C16)  (cytosol)
   Genes: WP_002014596.1 or IG9_RS06665

119. isohexadecanoyl-Phosphatidylglycerophosphate phosphohydrolase (PGPPI16), EC 3.1.3.27
   H2O + Phosphatidylglycerophosphate (14-methylpentadecanoyl, iso-C16) => Phosphatidylglycerol (14-methylpentadecanoyl, iso-C16) + phosphate  (cytosol)
   Genes: WP_002015902.1 or (IG9_RS13700 or IG9_RS18305 or IG9_RS11700)

120. isohexadecanoyl-CDPdiacylglycerol-serine O-phosphatidyltransferase (PSSAI16), EC 2.7.8.8
   CDP-1,2-diisohexadecanoylglycerol (14-methyl-pentadecanoyl, iso-C16) + L-serine => CMP + H+ + Phosphatidylserine (14-methyl-pentadecanoyl, iso-C16)  (cytosol)
   Genes: WP_002011698.1 or IG9_RS17640 or IG9_RS00470 or WP_002136532.1

121. isohexadecanoyl-phosphatidylserine decarboxylase (PSDI16), EC 4.1.1.65
   H+ + Phosphatidylserine (14-methyl-pentadecanoyl, iso-C16) => CO2 + Phosphatidylethanolamine (14-methyl-pentadecanoyl, iso-C16)  (cytosol)
   Genes: IG9_RS09675 or WP_002138397.1

122. isoheptadecanoyl-glycerol-3-phosphate O-acyltransferase (G3PATI17), EC 2.3.1.15
   Glycerol 3-phosphate + fa11coa, Iso-C17:0 CoA Isoheptadecanoyl-CoA => 1-isoheptadecanoyl-sn-glycerol 3-phosphate (15-methyl-hexadecanoyl, iso-C17) + CoA  (cytosol)
   Genes: (WP_002014306.1 or WP_002136313.1) or (IG9_RS07260 and IG9_RS05575)

123. isoheptadecanoyl-1-acylglycerol-3-phosphate O-acyltransferase (ACOAAGPATI17), EC 2.3.1.51
   1-isoheptadecanoyl-sn-glycerol 3-phosphate (15-methyl-hexadecanoyl, iso-C17) + fa11coa, Iso-C17:0 CoA Isoheptadecanoyl-CoA => CoA + 1,2-diisoheptadecanoyl-sn-glycerol 3-phosphate (15-methyl-hexadecanoyl, iso-C17)  (cytosol)
   Genes: IG9_RS13990

124. isoheptadecanoyl-phosphatidate cytidylyltransferase (DASYNI17), EC 2.7.7.41
   CTP + H+ + 1,2-diisoheptadecanoyl-sn-glycerol 3-phosphate (15-methyl-hexadecanoyl, iso-C17) => CDP-1,2-diisoheptadecanoylglycerol (15-methyl-hexadecanoyl, iso-C17) + Diphosphate  (cytosol)
   Genes: IG9_RS07105 or WP_002088171.1

125. isoheptadecanoyl-CDPdiacylglycerolsn-glycerol-3-phosphate 3-phosphatidyltransferase (PGSAI17), EC 2.7.8.5
   CDP-1,2-diisoheptadecanoylglycerol (15-methyl-hexadecanoyl, iso-C17) + Glycerol 3-phosphate => CMP + H+ + Phosphatidylglycerophosphate (15-methyl-hexadecanoyl, iso-C17)  (cytosol)
   Genes: IG9_RS06665 or WP_002014596.1

126. isoheptadecanoyl-Phosphatidylglycerophosphate phosphohydrolase (PGPPI17), EC 3.1.3.27
   H2O + Phosphatidylglycerophosphate (15-methyl-hexadecanoyl, iso-C17) => Phosphatidylglycerol (15-methyl-hexadecanoyl, iso-C17) + phosphate  (cytosol)
   Genes: WP_002015902.1 or (IG9_RS11700 or IG9_RS13700 or IG9_RS18305)

127. isoheptadecanoyl-CDPdiacylglycerol-serine O-phosphatidyltransferase (PSSAI17), EC 2.7.8.8
   CDP-1,2-diisoheptadecanoylglycerol (15-methyl-hexadecanoyl, iso-C17) + L-serine => CMP + H+ + Phosphatidylserine (15-methyl-hexadecanoyl, iso-C17)  (cytosol)
   Genes: IG9_RS00470 or WP_002136532.1 or IG9_RS17640 or WP_002011698.1

128. isoheptadecanoyl-phosphatidylserine decarboxylase (PSDI17), EC 4.1.1.65
   H+ + Phosphatidylserine (15-methyl-hexadecanoyl, iso-C17) => CO2 + Phosphatidylethanolamine (15-methyl-hexadecanoyl, iso-C17)  (cytosol)
   Genes: IG9_RS09675 or WP_002138397.1

129. isoheptadecanoyl-phosphatidic acid phosphatase (PAI17P), EC 3.1.3.4
   H2O + 1,2-diisoheptadecanoyl-sn-glycerol 3-phosphate (15-methyl-hexadecanoyl, iso-C17) => 1,2-Diisoheptadecanoyl-sn-glycerol + phosphate  (cytosol)

130. isoheptadecanoyl-Diacylglycerol kinase (IHDGK), EC 2.7.1.107
   1,2-Diisoheptadecanoyl-sn-glycerol + ATP => ADP + H+ + 1,2-diisoheptadecanoyl-sn-glycerol 3-phosphate (15-methyl-hexadecanoyl, iso-C17)  (cytosol)
   Genes: WP_002190697.1 or WP_002010525.1 or IG9_RS09500 or WP_002010051.1

131. glycerol-3-phosphate cytidylyltransferase (G3PCT), EC 2.7.7.39
   CTP + Glycerol 3-phosphate + H+ => CDPglycerol + Diphosphate  (cytosol)
   Genes: IG9_RS24715 or WP_016093621.1

132. Glycerol-3-Phosphate Dehydrogenase (NAD) (G3PD1), EC 1.1.1.94
   Glycerol 3-phosphate + NAD+ <=> Dihydroxyacetone phosphate + H+ + NADH  (cytosol)
   Genes: (IG9_RS17210 or IG9_RS24675) or (IG9_RS24675 or IG9_RS17210)

133. Alkaline Phosphatase (ALKP), EC 3.1.3.1
   Dihydroxyacetone phosphate + H2O => glycerone + phosphate  (cytosol)
   Genes: WP_016093265.1 or WP_016092762.1 or WP_002010251.1 or WP_016093514.1 or WP_016093523.1 or IG9_RS03600 or IG9_RS09705 or WP_016091800.1 or WP_002129171.1

134. Acyl-CoA:glycerone-phosphate O-acyltransferase (GPOAT)
   Acyl coenzyme A + Dihydroxyacetone phosphate <=> 1-acylglycerone 3-phosphate(2-) + CoA + H+  (cytosol)
   Genes: IG9_RS25360 or WP_016093661.1

135. glycerol-3-phosphate dehydrogenase (NADP) (G3PD2), EC 1.1.1.94
   Glycerol 3-phosphate + NADP+ => Dihydroxyacetone phosphate + H+ + NADPH  (cytosol)
   Genes: (IG9_RS24675 or IG9_RS17210) or (IG9_RS24675 or IG9_RS17210)

136. glycerol-3-phosphate dehydrogenase (ubiquinone-8) (G3PD5), EC 1.1.99.5
   Glycerol 3-phosphate + Ubiquinone-8 => Dihydroxyacetone phosphate + Ubiquinol-8  (cytosol)
   Genes: WP_016093151.1 or WP_016093613.1 or WP_002135270.1

137. glycerol-3-phosphate dehydrogenase (menaquinone-8) (G3PD6), EC 1.1.99.5
   Glycerol 3-phosphate + Menaquinone 8 => Dihydroxyacetone phosphate + Menaquinol 8  (cytosol)
   Genes: IG9_RS19510

138. glycerol-3-phosphate dehydrogenase (demethylmenaquinone-8) (G3PD7), EC 1.1.99.5
   2-Demethylmenaquinone 8 + Glycerol 3-phosphate => 2-Demethylmenaquinol 8 + Dihydroxyacetone phosphate  (cytosol)
   Genes: IG9_RS19510

139. glycerol 3 phosphate dehydrogenase FAD irreversible (G3PD8i)
   FAD + Glycerol 3-phosphate => Dihydroxyacetone phosphate + FADH2  (cytosol)
   Genes: IG9_RS19510 or (WP_002135270.1 or WP_016093151.1 or WP_016093613.1)

140. Phosphatidylserine syntase (n-C14:0) (PSSA140), EC 2.7.8.8
   CDP-1,2-ditetradecanoylglycerol + L-serine => CMP + H+ + phosphatidylserine (ditetradecanoyl, n-C14:0)  (cytosol)
   Genes: IG9_RS00470 or WP_002136532.1 or IG9_RS17640 or WP_002011698.1

141. Phosphatidylserine decarboxylase (n-C14:0) (PSD140), EC 4.1.1.65
   H+ + phosphatidylserine (ditetradecanoyl, n-C14:0) => CO2 + phosphatidylethanolamine (ditetradecanoyl, n-C14:0)  (cytosol)
   Genes: WP_002138397.1 or IG9_RS09675

142. anteisopentadecanoyl-UDP-glucosyltransferase (monoglucosyl) (AIPDUDPMG)
   1,2-Dianteisopentadecanoyl-sn-glycerol + UDPglucose <=> H+ + Monoglucosyl-1,2 dianteisopentadecanoylglycerol + UDP  (cytosol)
   Genes: IG9_RS22035

143. anteisopentadecanoyl-UDP-glucosyltransferase (diglucosyl) (AIPDUDPG)
   Monoglucosyl-1,2 dianteisopentadecanoylglycerol + UDPglucose <=> Diglucosyl-1,2 dianteisopentadecanoylglycerol + H+ + UDP  (cytosol)
   Genes: IG9_RS22035

144. apolipoprotein N acyl transferase (APAT), EC 2.3.1.-
   Acetyl-CoA + H2O + 2,3,4,5-Tetrahydrodipicolinate <=> N Acetyl L 2 amino 6 oxopimelate + CoA  (cytosol)
   Genes: 1053204.3.1661.peg

145. 6-carboxyhexanoate-CoA ligase (CHCOAL), EC 6.2.1.14
   ATP + CoA + Pimelate => AMP + Pimeloyl-CoA + Diphosphate  (cytosol)

146. CTP:D-fructose-6-phosphate 1-phosphotransferase (CTPF6PT)
   CTP + D-Fructose 6-phosphate <=> CDP + D-Fructose 1,6-bisphosphate + H+  (cytosol)
   Genes: WP_002009621.1 or IG9_RS25910 or IG9_RS25915

147. 1,2-Diacyl-3-beta-D-galactosyl-sn-glycerol acylhydrolase (DABGGAH)
   D-Galactosyldiacylglycerol + 2 H2O <=> Galactosylglycerol + 2 R total + 2 H+  (cytosol)
   Genes: IG9_RS00925

148. diacylglycerol kinase (n-C12:0) (DAGK120), EC 2.7.1.107
   1,2-Diacyl-sn-glycerol (didodecanoyl, n-C12:0) + ATP => ADP + H+ + 1,2-didodecanoyl-sn-glycerol 3-phosphate  (cytosol)
   Genes: WP_002190697.1 or IG9_RS09500 or WP_002010051.1 or WP_002010525.1

149. diacylglycerol kinase (n-C14:0) (DAGK140), EC 2.7.1.107
   1,2-Diacyl-sn-glycerol (ditetradecanoyl, n-C14:0) + ATP => ADP + H+ + 1,2-ditetradecanoyl-sn-glycerol 3-phosphate  (cytosol)
   Genes: WP_002010525.1 or IG9_RS09500 or WP_002010051.1 or WP_002190697.1

150. diacylglycerol kinase (n-C14:1) (DAGK141), EC 2.7.1.107
   1,2-Diacyl-sn-glycerol (ditetradec-7-enoyl, n-C14:1) + ATP => ADP + H+ + 1,2-ditetradec-7-enoyl-sn-glycerol 3-phosphate  (cytosol)
   Genes: WP_002010525.1 or IG9_RS09500 or WP_002010051.1 or WP_002190697.1

151. diacylglycerol kinase (n-C16:0) (DAGK160), EC 2.7.1.107
   1,2-Diacyl-sn-glycerol (dihexadecanoyl, n-C16:0) + ATP => ADP + H+ + 1,2-dihexadecanoyl-sn-glycerol 3-phosphate  (cytosol)
   Genes: WP_002190697.1 or WP_002010525.1 or WP_002010051.1 or IG9_RS09500

152. diacylglycerol kinase (n-C16:1) (DAGK161), EC 2.7.1.107
   1,2-Diacyl-sn-glycerol (dihexadec-9-enoyl, n-C16:1) + ATP => ADP + H+ + 1,2-dihexadec-9-enoyl-sn-glycerol 3-phosphate  (cytosol)
   Genes: WP_002190697.1 or IG9_RS09500 or WP_002010051.1 or WP_002010525.1

153. diacylglycerol kinase (n-C18:1) (DAGK181), EC 2.7.1.107
   1,2-Diacyl-sn-glycerol (dioctadec-11-enoyl, n-C18:1) + ATP => ADP + H+ + 1,2-dioctadec-11-enoyl-sn-glycerol 3-phosphate  (cytosol)
   Genes: WP_002190697.1 or WP_002010525.1 or IG9_RS09500 or WP_002010051.1

154. Ethanolamine-Phosphate Cytidylyltransferase (EPCTX), EC 2.7.7.14
   (2-Aminoethyl)phosphonate + CTP + H+ => CMP-2-aminoethylphosphonate + Diphosphate  (cytosol)
   Genes: IG9_RS09645

155. Glycerophosphodiester Phosphodiesterase (Glycerophosphocholine) (GPDDA1), EC 3.1.4.2, 3.1.4.46
   sn-Glycero-3-phosphocholine + H2O => Choline + Glycerol 3-phosphate + H+  (cytosol)
   Genes: (WP_016093655.1 or IG9_RS21590 or IG9_RS08845 or WP_002136585.1 or WP_002134327.1 or IG9_RS25200) or IG9_RS00675

156. Choline dehydrogenase (NADP) (CHOLDH)
   Choline + NADP+ <=> betaine aldehyde + H+ + NADPH  (cytosol)
   Genes: WP_016093279.1 or IG9_RS13885 or IG9_RS00755 or IG9_RS09825 or WP_016091453.1

157. Phosphatidylcholine:Sterol O-Acyltransferase (HMR_0634), EC 2.3.1.43
   cholesterol + Phosphatidylcholine => lysophosphatidylcholine + cholesterol ester  (cytosol)
   Genes: WP_002138232.1 or IG9_RS08600

158. Lysoplasmalogen Ethanolamine Phosphohydrolase (HMR_7606), EC 3.1.4.38
   1-(1-Alkenyl)-Sn-Glycero-3-Phosphoethanolamine + H2O => 1-(1-Alkenyl)-Sn-Glycerol + O-phosphonatoethanaminium(1-) + H+  (cytosol)
   Genes: WP_002134406.1

159. Phosphoethanolamine Cytidyltransferase (PETHCT), EC 2.7.7.14
   CTP + O-phosphonatoethanaminium(1-) + H+ => CDP-ethanolamine(1-) + Diphosphate  (cytosol)
   Genes: IG9_RS09645

160. Alkyl Acylglycerol Phosphoethanolamine Transferase (AGLPET)
   1-alkyl 2-acylglycerol + CDP-ethanolamine(1-) + H+ => 1-alkyl 2-acylglycerol 3-phosphoethanolamine + CMP + H2O  (cytosol)
   Genes: WP_002014738.1 or IG9_RS07570

161. S-Adenosyl-L-Methionine:Ethanolamine-Phosphate N-Methyltransferase (r0480), EC 2.1.1.103
   S-Adenosyl-L-methionine + O-phosphonatoethanaminium(1-) <=> N-methylethanolaminium phosphate(1-) + S-Adenosyl-L-homocysteine + H+  (cytosol)
   Genes: WP_016092710.1

162. CTP:N-methylethanolamine-phosphate cytidylyltransferase (MEAPCT)
   N-methylethanolaminium phosphate(1-) + CTP + H+ <=> CDP-N-methylethanolamine + Diphosphate  (cytosol)
   Genes: WP_002009811.1 or IG9_RS28405

163. anteisopentadecanoyl-Diacylglycerol kinase (IAPDGK), EC 2.7.1.107
   1,2-Dianteisopentadecanoyl-sn-glycerol + ATP => ADP + H+ + 1,2-dianteisopentadecanoyl-sn-glycerol 3-phosphate (12-methyl-tetradecanoyl, anteiso-C15)  (cytosol)
   Genes: WP_002010525.1 or WP_002010051.1 or IG9_RS09500 or WP_002190697.1

164. isohexadecanoyl-Diacylglycerol kinase (IHXDGK), EC 2.7.1.107
   1,2-Diisohexadecanoyl-sn-glycerol + ATP => ADP + H+ + 1,2-diisohexadecanoyl-sn-glycerol 3-phosphate (14-methyl-pentadecanoyl, iso-C16)  (cytosol)
   Genes: WP_002190697.1 or WP_002010051.1 or IG9_RS09500 or WP_002010525.1

165. isopentadecanoyl-Diacylglycerol kinase (IPDGK), EC 2.7.1.107
   1,2-Diisopentadecanoyl-sn-glycerol + ATP => ADP + H+ + 1,2-diisopentadecanoyl-sn-glycerol 3-phosphate (13-methyl-tetradecanoyl, iso-C15)  (cytosol)
   Genes: WP_002010525.1 or IG9_RS09500 or WP_002010051.1 or WP_002190697.1

166. isotetradecanoyl-Diacylglycerol kinase (ITDGK), EC 2.7.1.107
   1,2-Diisotetradecanoyl-sn-glycerol + ATP => ADP + H+ + 1,2-diisotetradecanoyl-sn-glycerol 3-phosphate (12-methyl-tridecanoyl, iso-C14)  (cytosol)
   Genes: WP_002190697.1 or WP_002010525.1 or IG9_RS09500 or WP_002010051.1

167. Lysophospholipase L1 (2-acylglycerophosphoethanolamine, n-C12:0) (LPLIPAL1E120), EC 3.1.1.5
   1-Acyl-sn-glycero-3-phosphoethanolamine (n-C12:0) + H2O => laurate + sn-Glycero-3-phosphoethanolamine + H+  (cytosol)
   Genes: IG9_RS11690 or IG9_RS15610

168. Glycerophosphodiester phosphodiesterase (Glycerophosphoethanolamine) (GPDDA2), EC 3.1.4.46
   sn-Glycero-3-phosphoethanolamine + H2O => Ethanolamine + Glycerol 3-phosphate + H+  (cytosol)
   Genes: (IG9_RS21590 or WP_016093655.1 or WP_002134327.1 or IG9_RS25200 or IG9_RS08845 or WP_002136585.1) or IG9_RS00675

169. Lysophospholipase L1 (2-acylglycerophosphoethanolamine, n-C14:0) (LPLIPAL1E140), EC 3.1.1.5
   1-Acyl-sn-glycero-3-phosphoethanolamine (n-C14:0) + H2O => sn-Glycero-3-phosphoethanolamine + H+ + tetradecanoate (n-C14:0)  (cytosol)
   Genes: IG9_RS11690 or IG9_RS15610

170. Lysophospholipase L1 (2-acylglycerophosphoethanolamine, n-C14:1) (LPLIPAL1E141), EC 3.1.1.5
   1-Acyl-sn-glycero-3-phosphoethanolamine (n-C14:1) + H2O => sn-Glycero-3-phosphoethanolamine + H+ + tetradecenoate (n-C14:1)  (cytosol)
   Genes: IG9_RS15610 or IG9_RS11690

171. Lysophospholipase L1 (2-acylglycerophosphoethanolamine, n-C16:0) (LPLIPAL1E160), EC 3.1.1.5
   1-Acyl-sn-glycero-3-phosphoethanolamine (n-C16:0) + H2O => sn-Glycero-3-phosphoethanolamine + H+ + Hexadecanoate (n-C16:0)  (cytosol)
   Genes: IG9_RS11690 or IG9_RS15610

172. Lysophospholipase L1 (2-acylglycerophosphoethanolamine, n-C16:1) (LPLIPAL1E161), EC 3.1.1.5
   1-Acyl-sn-glycero-3-phosphoethanolamine (n-C16:1) + H2O => sn-Glycero-3-phosphoethanolamine + H+ + Hexadecenoate (n-C16:1)  (cytosol)
   Genes: IG9_RS11690 or IG9_RS15610

173. Lysophospholipase L1 (2-acylglycerophosphoethanolamine, n-C18:0) (LPLIPAL1E180), EC 3.1.1.5
   1-Acyl-sn-glycero-3-phosphoethanolamine (n-C18:0) + H2O => sn-Glycero-3-phosphoethanolamine + H+ + octadecanoate (n-C18:0)  (cytosol)
   Genes: IG9_RS15610 or IG9_RS11690

174. Lysophospholipase L1 (2-acylglycerophosphoethanolamine, n-C18:1) (LPLIPAL1E181), EC 3.1.1.5
   1-Acyl-sn-glycero-3-phosphoethanolamine (n-C18:1) + H2O => sn-Glycero-3-phosphoethanolamine + H+ + octadecenoate (n-C18:1)  (cytosol)
   Genes: IG9_RS15610 or IG9_RS11690

175. Lysophospholipase L1 (2-acylglycerophosphoglycerol, n-C12:0) (LPLIPAL1G120), EC 3.1.1.5
   1-Acyl-sn-glycero-3-phosphoglycerol (n-C12:0) + H2O => laurate + Glycerophosphoglycerol + H+  (cytosol)
   Genes: IG9_RS15610 or IG9_RS11690

176. Glycerophosphodiester phosphodiesterase (Glycerophosphoglycerol) (GPDDA4), EC 3.1.4.46
   Glycerophosphoglycerol + H2O => Glycerol 3-phosphate + Glycerol + H+  (cytosol)
   Genes: (IG9_RS25200 or WP_002134327.1 or WP_002136585.1 or IG9_RS08845 or IG9_RS21590 or WP_016093655.1) or IG9_RS00675

177. Lysophospholipase L1 (2-acylglycerophosphoglycerol, n-C14:0) (LPLIPAL1G140), EC 3.1.1.5
   1-Acyl-sn-glycero-3-phosphoglycerol (n-C14:0) + H2O => Glycerophosphoglycerol + H+ + tetradecanoate (n-C14:0)  (cytosol)
   Genes: IG9_RS15610 or IG9_RS11690

178. Lysophospholipase L1 (2-acylglycerophosphoglycerol, n-C14:1) (LPLIPAL1G141), EC 3.1.1.5
   1-Acyl-sn-glycero-3-phosphoglycerol (n-C14:1) + H2O => Glycerophosphoglycerol + H+ + tetradecenoate (n-C14:1)  (cytosol)
   Genes: IG9_RS11690 or IG9_RS15610

179. Lysophospholipase L1 (2-acylglycerophosphoglycerol, n-C16:0) (LPLIPAL1G160), EC 3.1.1.5
   1-Acyl-sn-glycero-3-phosphoglycerol (n-C16:0) + H2O => Glycerophosphoglycerol + H+ + Hexadecanoate (n-C16:0)  (cytosol)
   Genes: IG9_RS15610 or IG9_RS11690

180. Lysophospholipase L1 (2-acylglycerophosphoglycerol, n-C16:1) (LPLIPAL1G161), EC 3.1.1.5
   1-Acyl-sn-glycero-3-phosphoglycerol (n-C16:1) + H2O => Glycerophosphoglycerol + H+ + Hexadecenoate (n-C16:1)  (cytosol)
   Genes: IG9_RS15610 or IG9_RS11690

181. Lysophospholipase L1 (2-acylglycerophosphoglycerol, n-C18:0) (LPLIPAL1G180), EC 3.1.1.5
   1-Acyl-sn-glycero-3-phosphoglycerol (n-C18:0) + H2O => Glycerophosphoglycerol + H+ + octadecanoate (n-C18:0)  (cytosol)
   Genes: IG9_RS11690 or IG9_RS15610

182. Lysophospholipase L1 (2-acylglycerophosphoglycerol, n-C18:1) (LPLIPAL1G181), EC 3.1.1.5
   1-Acyl-sn-glycero-3-phosphoglycerol (n-C18:1) + H2O => Glycerophosphoglycerol + H+ + octadecenoate (n-C18:1)  (cytosol)
   Genes: IG9_RS11690 or IG9_RS15610

183. Lysophospholipase L2 (2-acylglycerophosphotidate, n-C12:0) (LPLIPAL2A120), EC 3.1.1.5
   2-dodecanoyl-sn-glycerol 3-phosphate + H2O => laurate + Glycerol 3-phosphate + 2 H+  (cytosol)
   Genes: IG9_RS15610 or IG9_RS11690

184. Lysophospholipase L2 (2-acylglycerophosphotidate, n-C14:0) (LPLIPAL2A140), EC 3.1.1.5
   2-tetradecanoyl-sn-glycerol 3-phosphate + H2O => Glycerol 3-phosphate + 2 H+ + tetradecanoate (n-C14:0)  (cytosol)
   Genes: IG9_RS15610 or IG9_RS11690

185. Lysophospholipase L2 (2-acylglycerophosphotidate, n-C14:1) (LPLIPAL2A141), EC 3.1.1.5
   2-tetradec-7-enoyl-sn-glycerol 3-phosphate + H2O => Glycerol 3-phosphate + 2 H+ + tetradecenoate (n-C14:1)  (cytosol)
   Genes: IG9_RS15610 or IG9_RS11690

186. Lysophospholipase L2 (2-acylglycerophosphotidate, n-C16:0) (LPLIPAL2A160), EC 3.1.1.5
   2-hexadecanoyl-sn-glycerol 3-phosphate + H2O => Glycerol 3-phosphate + 2 H+ + Hexadecanoate (n-C16:0)  (cytosol)
   Genes: IG9_RS15610 or IG9_RS11690

187. Lysophospholipase L2 (2-acylglycerophosphotidate, n-C16:1) (LPLIPAL2A161), EC 3.1.1.5
   2-hexadec-9-enoyl-sn-glycerol 3-phosphate + H2O => Glycerol 3-phosphate + 2 H+ + Hexadecenoate (n-C16:1)  (cytosol)
   Genes: IG9_RS15610 or IG9_RS11690

188. Lysophospholipase L2 (2-acylglycerophosphotidate, n-C18:0) (LPLIPAL2A180), EC 3.1.1.5
   2-octadecanoyl-sn-glycerol 3-phosphate + H2O => Glycerol 3-phosphate + 2 H+ + octadecanoate (n-C18:0)  (cytosol)
   Genes: IG9_RS11690 or IG9_RS15610

189. Lysophospholipase L2 (2-acylglycerophosphotidate, n-C18:1) (LPLIPAL2A181), EC 3.1.1.5
   2-octadec-11-enoyl-sn-glycerol 3-phosphate + H2O => Glycerol 3-phosphate + 2 H+ + octadecenoate (n-C18:1)  (cytosol)
   Genes: IG9_RS15610 or IG9_RS11690

190. Lysophospholipase L2 (2-acylglycerophosphoethanolamine, n-C12:0) (LPLIPAL2E120), EC 3.1.1.5
   2-Acyl-sn-glycero-3-phosphoethanolamine (n-C12:0) + H2O => laurate + sn-Glycero-3-phosphoethanolamine + H+  (cytosol)
   Genes: IG9_RS11690 or IG9_RS15610

191. Lysophospholipase L2 (2-acylglycerophosphoethanolamine, n-C14:0) (LPLIPAL2E140), EC 3.1.1.5
   2-Acyl-sn-glycero-3-phosphoethanolamine (n-C14:0) + H2O => sn-Glycero-3-phosphoethanolamine + H+ + tetradecanoate (n-C14:0)  (cytosol)
   Genes: IG9_RS15610 or IG9_RS11690

192. Lysophospholipase L2 (2-acylglycerophosphoethanolamine, n-C14:1) (LPLIPAL2E141), EC 3.1.1.5
   2-Acyl-sn-glycero-3-phosphoethanolamine (n-C14:1) + H2O => sn-Glycero-3-phosphoethanolamine + H+ + tetradecenoate (n-C14:1)  (cytosol)
   Genes: IG9_RS11690 or IG9_RS15610

193. Lysophospholipase L2 (2-acylglycerophosphoethanolamine, n-C16:0) (LPLIPAL2E160), EC 3.1.1.5
   2-Acyl-sn-glycero-3-phosphoethanolamine (n-C16:0) + H2O => sn-Glycero-3-phosphoethanolamine + H+ + Hexadecanoate (n-C16:0)  (cytosol)
   Genes: IG9_RS15610 or IG9_RS11690

194. Lysophospholipase L2 (2-acylglycerophosphoethanolamine, n-C16:1) (LPLIPAL2E161), EC 3.1.1.5
   2-Acyl-sn-glycero-3-phosphoethanolamine (n-C16:1) + H2O => sn-Glycero-3-phosphoethanolamine + H+ + Hexadecenoate (n-C16:1)  (cytosol)
   Genes: IG9_RS11690 or IG9_RS15610

195. Lysophospholipase L2 (2-acylglycerophosphoethanolamine, n-C18:0) (LPLIPAL2E180), EC 3.1.1.5
   2-Acyl-sn-glycero-3-phosphoethanolamine (n-C18:0) + H2O => sn-Glycero-3-phosphoethanolamine + H+ + octadecanoate (n-C18:0)  (cytosol)
   Genes: IG9_RS11690 or IG9_RS15610

196. Lysophospholipase L2 (2-acylglycerophosphoethanolamine, n-C18:1) (LPLIPAL2E181), EC 3.1.1.5
   2-Acyl-sn-glycero-3-phosphoethanolamine (n-C18:1) + H2O => sn-Glycero-3-phosphoethanolamine + H+ + octadecenoate (n-C18:1)  (cytosol)
   Genes: IG9_RS15610 or IG9_RS11690

197. Lysophospholipase L2 (2-acylglycerophosphoglycerol, n-C12:0) (LPLIPAL2G120), EC 3.1.1.5
   2-Acyl-sn-glycero-3-phosphoglycerol (n-C12:0) + H2O => laurate + Glycerophosphoglycerol + H+  (cytosol)
   Genes: IG9_RS15610 or IG9_RS11690

198. Lysophospholipase L2 (2-acylglycerophosphoglycerol, n-C14:0) (LPLIPAL2G140), EC 3.1.1.5
   2-Acyl-sn-glycero-3-phosphoglycerol (n-C14:0) + H2O => Glycerophosphoglycerol + H+ + tetradecanoate (n-C14:0)  (cytosol)
   Genes: IG9_RS15610 or IG9_RS11690

199. Lysophospholipase L2 (2-acylglycerophosphoglycerol, n-C14:1) (LPLIPAL2G141), EC 3.1.1.5
   2-Acyl-sn-glycero-3-phosphoglycerol (n-C14:1) + H2O => Glycerophosphoglycerol + H+ + tetradecenoate (n-C14:1)  (cytosol)
   Genes: IG9_RS15610 or IG9_RS11690

200. Lysophospholipase L2 (2-acylglycerophosphoglycerol, n-C16:0) (LPLIPAL2G160), EC 3.1.1.5
   2-Acyl-sn-glycero-3-phosphoglycerol (n-C16:0) + H2O => Glycerophosphoglycerol + H+ + Hexadecanoate (n-C16:0)  (cytosol)
   Genes: IG9_RS11690 or IG9_RS15610

201. Lysophospholipase L2 (2-acylglycerophosphoglycerol, n-C16:1) (LPLIPAL2G161), EC 3.1.1.5
   2-Acyl-sn-glycero-3-phosphoglycerol (n-C16:1) + H2O => Glycerophosphoglycerol + H+ + Hexadecenoate (n-C16:1)  (cytosol)
   Genes: IG9_RS11690 or IG9_RS15610

202. Lysophospholipase L2 (2-acylglycerophosphoglycerol, n-C18:0) (LPLIPAL2G180), EC 3.1.1.5
   2-Acyl-sn-glycero-3-phosphoglycerol (n-C18:0) + H2O => Glycerophosphoglycerol + H+ + octadecanoate (n-C18:0)  (cytosol)
   Genes: IG9_RS15610 or IG9_RS11690

203. Lysophospholipase L2 (2-acylglycerophosphoglycerol, n-C18:1) (LPLIPAL2G181), EC 3.1.1.5
   2-Acyl-sn-glycero-3-phosphoglycerol (n-C18:1) + H2O => Glycerophosphoglycerol + H+ + octadecenoate (n-C18:1)  (cytosol)
   Genes: IG9_RS11690 or IG9_RS15610